Glucosinolate biosynthesis in Nocardioides sp. (strain BAA-499 / JS614)
Subsystem of Path2Models BMID000000141618, a genome-scale metabolic model of Nocardioides sp. (strain BAA-499 / JS614). It holds 3 reactions and 4 genes.
The model assigns no subsystems; reactions are grouped by the KEGG pathway of their KEGG reaction, so a group may be only a fragment of its pathway. Arrows are two-way because the pipeline did not curate directions.

1. L-Valine:2-oxoglutarate aminotransferase (MNXR32586_i), EC 2.6.1.42, 2.6.1.6
   3-methyl-2-oxobutanoate + L-glutamate <-> L-valine zwitterion + 2-oxoglutarate  (intracellular)
   Genes: Noca_2367 or Noca_3367 or Noca_4313 or MetaCyc_GH4V_3414_MONOMER
   KEGG R01214

2. L-Isoleucine:2-oxoglutarate aminotransferase (MNXR31743_i), EC 2.6.1.42, 2.6.1.67
   2-oxoglutarate + L-isoleucine zwitterion <-> (S)-3-methyl-2-oxovalerate + L-glutamate  (intracellular)
   Genes: Noca_2367 or Noca_3367 or MetaCyc_GH4V_3414_MONOMER
   KEGG R02199

3. L-Leucine:2-oxoglutarate aminotransferase (MNXR31792_i), EC 2.6.1.42, 2.6.1.6, 2.6.1.67
   4-methyl-2-oxopentanoate + L-glutamate <-> L-leucine zwitterion + 2-oxoglutarate  (intracellular)
   Genes: Noca_2367 or Noca_3367 or MetaCyc_GH4V_3414_MONOMER
   KEGG R01090

Genes: Noca_2367, Noca_3367, Noca_4313, MetaCyc_GH4V_3414_MONOMER